Porphyrin and chlorophyll metabolism in Alloscardovia omnicolens
Subsystem of 419015.54 (emmamglass/ProbioticsAndWomensHealth), a genome-scale metabolic model of Alloscardovia omnicolens. It holds 12 reactions and 13 genes.
The model file names no subsystems; reactions are grouped by the subsystem or pathway that their identifiers have in BiGG, VMH, KEGG or MetaCyc, so a group may be only a fragment of its pathway.
Gene identifiers with a prefix, such as pseh:XF36_07870, appear to be sequence matches in KEGG and can belong to other species.

- Adenosyl cobyrinate diamide + 4 H2O + 4 ATP + 4 L-Glutamine <-> Adenosylcobyric acid + 4 ADP + 4 Phosphate + 4 L-Glutamate + 4 H+ in the cytosol. adenosylcobyric acid synthase (glutamine-hydrolysing) (EC 6.3.5.10), encoded by pseh:XF36_07870.
- Co2+ + Sirohydrochlorin <-> Cobalt-precorrin 2 + 2 H+ in the cytosol. Anaerobic Cobalt Chelatase (EC 4.99.1.3), encoded by kal:KALB_1452.
- Dimethylbenzimidazole + Nicotinate ribonucleotide <-> alpha-Ribazole 5'-phosphate + H+ + Niacin in the cytosol. CobT (EC 2.4.2.21), encoded by bpsa:BBU_1201 or bpl:BURPS1106A_1037.
- H2O + alpha-Ribazole 5'-phosphate -> alpha-Ribazole + Phosphate in the cytosol. alpha-ribazole 5-phosphate phosphatase (EC 3.1.3.73), encoded by cfn:CFAL_04055.
- Cobalt-precorrin 5B + S-Adenosyl-L-methionine <-> Cobalt-precorrin 6 + S-Adenosyl-homocysteine + H+ in the cytosol. S-Adenosyl-L-Methionine:Cobalt-Precorrin-5B (C1)-Methyltransferase (EC 2.1.1.195), encoded by pth:PTH_0951.
- Cobalt-precorrin 8 <-> Cobyrinate + H+ in the cytosol. precorrin-8X methylmutase (EC 5.4.1.2, 5.4.99.60), encoded by oni:Osc7112_1118.
- Precorrin 8 + 3 H+ <-> Hydrogenobyrinate in the cytosol. Precorrin 8X 11,12-methylmutase (EC 5.4.1.2, 5.4.99.61), encoded by oni:Osc7112_1118.
- 4 Fe2+ + O2 + 4 H+ <-> 4 fe3 + 2 H2O in the cytosol. Ferroxidase, Iron Ii:Oxygen Oxidoreductase (EC 1.16.3.1), encoded by cnc:CNE_1c21530.
- L-Glutamate1-semialdehyde <-> 5-Aminolevulinate in the cytosol. (S)-4-Amino-5-oxopentanoate 4,5-aminomutase (EC 5.4.3.8), encoded by ckp:ckrop_1905.
- Mg + Protoporphyrin + H2O + ATP <-> Mg-protoporphyrin IX + ADP + Phosphate + 3 H+ in the cytosol. Magnesium-protoporphyrin IX chelatase (EC 6.6.1.1), encoded by mka:MK0192 or tvo:TVG0623447.
- CoproporphyrinogenIII + 2 S-Adenosyl-L-methionine <-> ProtoporphyrinogenIX + 2 5'-Deoxyadenosine + 2 CO2 + 2 L-Methionine in the cytosol. Coproporphyrinogen-Iii:S-Adenosyl-L-Methionine Oxidoreductase(Decarboxylating) (EC 1.3.98.3, 1.3.99.22), encoded by dfo:Dform_00671.
- Hydrogenobyrinate diamide + H2O + ATP + Co2+ <-> Cob(II)yrinate diamide + ADP + Phosphate + 5 H+ in the cytosol. Hydrogenobyrinic-Acid-A,C-Diamide:Cobalt Cobalt-Ligase (Adp-Forming) (EC 6.6.1.2), encoded by msj:MSSAC_0349.

Genes: pseh:XF36_07870, kal:KALB_1452, bpsa:BBU_1201, bpl:BURPS1106A_1037, pth:PTH_0951, oni:Osc7112_1118, cnc:CNE_1c21530, ckp:ckrop_1905, mka:MK0192, tvo:TVG0623447, dfo:Dform_00671, msj:MSSAC_0349, cfn:CFAL_04055